Glycolysis / Gluconeogenesis in an organism or community that the file does not name
Subsystem of NT5076 (franciscozorrilla/melanie_screen_GEMs), a genome-scale metabolic model of an organism or community that the file does not name. It holds 21 reactions and 32 genes.
The model file names no subsystems; reactions are grouped by the subsystem or pathway that their identifiers have in BiGG, VMH, KEGG or MetaCyc, so a group may be only a fragment of its pathway.

1. Enolase (ENO), EC 4.2.1.11
   D-Glycerate 2-phosphate ⇌ H2O + Phosphoenolpyruvate  (cytosol)
   Genes: NZ_AAXA02000015_1_351

2. Pyruvate kinase (PYK), EC 2.7.1.40
   ADP + H+ + Phosphoenolpyruvate → ATP + Pyruvate  (cytosol)
   Genes: NZ_AAXA02000013_1_24

3. L-lactate dehydrogenase (LDH_L), EC 1.1.1.27
   L-Lactate + NAD+ ⇌ H+ + NADH + Pyruvate  (cytosol)
   Genes: NZ_AAXA02000005_1_12

4. Pyruvate dehydrogenase (PDH), EC 2.3.1.12
   CoA + NAD+ + Pyruvate → Acetyl-CoA + CO2 + NADH  (cytosol)
   Genes: NZ_AAXA02000014_1_369

5. Glycine-cleavage complex (GCCc), EC 1.8.1.4
   NAD+ + Dihydrolipolprotein → H+ + NADH + Lipoylprotein  (cytosol)
   Genes: NZ_AAXA02000014_1_369 or (NZ_AAXA02000014_1_366 and NZ_AAXA02000014_1_367) or (NZ_AAXA02000014_1_365 and NZ_AAXA02000014_1_366 and NZ_AAXA02000014_1_367)

6. Phosphoglycerate mutase (PGM), EC 5.4.2.12
   D-Glycerate 2-phosphate ⇌ 3-Phospho-D-glycerate  (cytosol)
   Genes: NZ_AAXA02000007_1_75 or NZ_AAXA02000013_1_19 or NZ_AAXA02000013_1_278

7. Phosphoglycerate kinase (PGK), EC 2.7.2.3
   3-Phospho-D-glycerate + ATP ⇌ 3-Phospho-D-glyceroyl phosphate + ADP  (cytosol)
   Genes: NZ_AAXA02000013_1_16

8. Glyceraldehyde-3-phosphate dehydrogenase (GAPD), EC 1.2.1.59
   Glyceraldehyde 3-phosphate + NAD+ + Phosphate ⇌ 3-Phospho-D-glyceroyl phosphate + H+ + NADH  (cytosol)
   Genes: NZ_AAXA02000010_1_89 or NZ_AAXA02000013_1_15

9. Fructose 6-phosphate aldolase (F6PA), EC 4.1.2
   D-Fructose 6-phosphate ⇌ Dihydroxyacetone + Glyceraldehyde 3-phosphate  (cytosol)

10. Fructose-bisphosphate aldolase (FBA), EC 4.1.2.13
   D-Fructose 1,6-bisphosphate ⇌ Dihydroxyacetone phosphate + Glyceraldehyde 3-phosphate  (cytosol)
   Genes: NZ_AAXA02000011_1_124

11. Triose-phosphate isomerase (TPI), EC 5.3.1.1
   Dihydroxyacetone phosphate ⇌ Glyceraldehyde 3-phosphate  (cytosol)
   Genes: NZ_AAXA02000013_1_17

12. Fructose-bisphosphatase (FBP), EC 3.1.3.11
   D-Fructose 1,6-bisphosphate + H2O → D-Fructose 6-phosphate + Phosphate  (cytosol)
   Genes: NZ_AAXA02000009_1_147

13. Phosphofructokinase (PFK), EC 2.7.1.11
   ATP + D-Fructose 6-phosphate → ADP + D-Fructose 1,6-bisphosphate + H+  (cytosol)
   Genes: NZ_AAXA02000014_1_300 or NZ_AAXA02000014_1_78 or NZ_AAXA02000015_1_678

14. Glucose-6-phosphate isomerase (PGI), EC 5.3.1.9
   D-Glucose 6-phosphate ⇌ D-Fructose 6-phosphate  (cytosol)
   Genes: NZ_AAXA02000015_1_592

15. Glucose-6-phosphate phosphatase (G6PP), EC 3.1.3.9
   D-Glucose 6-phosphate + H2O → D-Glucose + Phosphate  (cytosol)
   Genes: NZ_AAXA02000011_1_113

16. Hexokinase (D-glucose:ATP) (HEX1), EC 2.7.1.2
   ATP + D-Glucose → ADP + D-Glucose 6-phosphate + H+  (cytosol)
   Genes: NZ_AAXA02000007_1_8 or NZ_AAXA02000009_1_156

17. 1,4-alpha-glucan branching enzyme (glycogen -> bglycogen) (GLBRAN2), EC 2.4.1.18
   Glycogen → Branching glycogen  (cytosol)
   Genes: NZ_AAXA02000015_1_605

18. Glycogen phosphorylase (GLCP2), EC 2.4.1.1
   Branching glycogen + Phosphate → D-Glucose 1-phosphate  (cytosol)
   Genes: NZ_AAXA02000013_1_113 or NZ_AAXA02000015_1_550

19. Glucose-1-phosphate adenylyltransferase (GLGC), EC 2.7.7.27
   ATP + D-Glucose 1-phosphate + H+ → ADPglucose + Diphosphate  (cytosol)
   Genes: NZ_AAXA02000010_1_201 or NZ_AAXA02000010_1_94 or NZ_AAXA02000010_1_95 or NZ_AAXA02000015_1_648 or NZ_AAXA02000015_1_649

20. Glycogen synthase (ADPGlc) (GLCS1), EC 2.4.1.21
   ADPglucose → ADP + Glycogen + H+  (cytosol)
   Genes: NZ_AAXA02000003_1_36

21. Glycogen phosphorylase (GLCP)
   Glycogen + Phosphate → D-Glucose 1-phosphate  (cytosol)
   Genes: NZ_AAXA02000013_1_113 or NZ_AAXA02000015_1_550 or NZ_AAXA02000015_1_605

Genes: NZ_AAXA02000015_1_351, NZ_AAXA02000011_1_124, NZ_AAXA02000009_1_147, NZ_AAXA02000011_1_113, NZ_AAXA02000010_1_89, NZ_AAXA02000013_1_15, NZ_AAXA02000014_1_369, NZ_AAXA02000014_1_366, NZ_AAXA02000014_1_367, NZ_AAXA02000014_1_365, NZ_AAXA02000015_1_605, NZ_AAXA02000013_1_113, NZ_AAXA02000015_1_550, NZ_AAXA02000003_1_36, NZ_AAXA02000010_1_201, NZ_AAXA02000010_1_94, NZ_AAXA02000010_1_95, NZ_AAXA02000015_1_648, NZ_AAXA02000015_1_649, NZ_AAXA02000007_1_8, NZ_AAXA02000009_1_156, NZ_AAXA02000005_1_12, NZ_AAXA02000014_1_300, NZ_AAXA02000014_1_78, NZ_AAXA02000015_1_678, NZ_AAXA02000015_1_592, NZ_AAXA02000013_1_16, NZ_AAXA02000007_1_75, NZ_AAXA02000013_1_19, NZ_AAXA02000013_1_278, NZ_AAXA02000013_1_24, NZ_AAXA02000013_1_17